Path2Models BMID000000140983: genome-scale metabolic model of Escherichia coli (strain K12 / MC4100 / BW2952)
Generated automatically from KEGG and MetaCyc with the SuBliMinaL Toolbox for the Path2Models project (PMID 24180668). The file also holds 2156 placeholder transport steps without genes, one for each metabolite, which are not listed.

The model has 2322 reactions, 4247 metabolites and 1986 genes. Metabolites by compartment: intracellular 2107, extracellular 2107, biomass 33.
The model assigns no subsystems; reactions are grouped by the KEGG pathway of their KEGG reaction, so a group may be only a fragment of its pathway. Arrows are two-way because the pipeline did not curate directions.

Subsystems (reactions, genes):
- Reactions with no subsystem: 915, 705
- Purine metabolism: 113, 155
- Pyrimidine metabolism: 90, 92
- Arginine and proline metabolism: 61, 87
- Glycolysis / Gluconeogenesis: 49, 92
- Amino sugar and nucleotide sugar metabolism: 48, 69
- Pyruvate metabolism: 45, 102
- Fatty acid biosynthesis: 43, 14
- Cysteine and methionine metabolism: 41, 46
- Glyoxylate and dicarboxylate metabolism: 40, 76
- Fructose and mannose metabolism: 35, 61
- Fatty acid degradation: 35, 27
- Porphyrin and chlorophyll metabolism: 35, 41
- Galactose metabolism: 34, 48
- Phenylalanine, tyrosine and tryptophan biosynthesis: 34, 44
- Pentose phosphate pathway: 33, 68
- Glycine, serine and threonine metabolism: 33, 66
- Starch and sucrose metabolism: 33, 45
- Alanine, aspartate and glutamate metabolism: 32, 65
- Phenylalanine metabolism: 32, 54
- Methane metabolism: 31, 82
- Glycerophospholipid metabolism: 30, 50
- Carbon fixation pathways in prokaryotes: 29, 80
- Ubiquinone and other terpenoid-quinone biosynthesis: 29, 34
- Folate biosynthesis: 29, 31
- Nicotinate and nicotinamide metabolism: 29, 33
- Pentose and glucuronate interconversions: 27, 43
- Butanoate metabolism: 26, 58
- Citrate cycle (TCA cycle): 25, 49
- Fatty acid elongation: 25, 17
- One carbon pool by folate: 25, 24
- Valine, leucine and isoleucine biosynthesis: 24, 30
- Pantothenate and CoA biosynthesis: 23, 44
- Aminoacyl-tRNA biosynthesis: 23, 51
- Glutathione metabolism: 22, 30
- Nitrogen metabolism: 21, 42
- Lipopolysaccharide biosynthesis: 21, 29
- Carbon fixation in photosynthetic organisms: 20, 55
- Valine, leucine and isoleucine degradation: 19, 20
- Propanoate metabolism: 19, 37
- Biotin metabolism: 19, 18
- Vitamin B6 metabolism: 18, 16
- Sulfur metabolism: 17, 27
- Terpenoid backbone biosynthesis: 16, 25
- Lysine biosynthesis: 16, 27
- Ascorbate and aldarate metabolism: 15, 31
- Peptidoglycan biosynthesis: 14, 22
- Selenocompound metabolism: 14, 24
- Thiamine metabolism: 14, 17
- Tryptophan metabolism: 13, 17
- Tyrosine metabolism: 13, 17
- Riboflavin metabolism: 13, 18
- Glycerolipid metabolism: 12, 25
- alpha-Linolenic acid metabolism: 12, 11
- Biosynthesis of unsaturated fatty acids: 11, 14
- Cyanoamino acid metabolism: 11, 16
- Benzoate degradation: 10, 25
- beta-Alanine metabolism: 10, 18
- Histidine metabolism: 10, 16
- Lysine degradation: 8, 14
- Aminobenzoate degradation: 8, 15
- Dioxin degradation: 8, 14
- Chlorocyclohexane and chlorobenzene degradation: 8, 3
- Taurine and hypotaurine metabolism: 8, 17
- Streptomycin biosynthesis: 8, 17
- D-Glutamine and D-glutamate metabolism: 7, 22
- Tropane, piperidine and pyridine alkaloid biosynthesis: 7, 9
- Xylene degradation: 7, 14
- Inositol phosphate metabolism: 6, 6
- Phosphonate and phosphinate metabolism: 6, 9
- Lipoic acid metabolism: 6, 4
- Steroid degradation: 6, 1
- C5-Branched dibasic acid metabolism: 5, 15
- Toluene degradation: 5, 6
- Chloroalkane and chloroalkene degradation: 5, 7
- Geraniol degradation: 4, 5
- Styrene degradation: 4, 3
- Polyketide sugar unit biosynthesis: 4, 12
- Ether lipid metabolism: 4, 1
- Arachidonic acid metabolism: 4, 3
- Sphingolipid metabolism: 4, 3
- Nitrotoluene degradation: 4, 7
- Phenylpropanoid biosynthesis: 4, 2
- Biosynthesis of siderophore group nonribosomal peptides: 3, 8
- Glucosinolate biosynthesis: 3, 4
- Isoquinoline alkaloid biosynthesis: 3, 5
- Butirosin and neomycin biosynthesis: 3, 5
- Retinol metabolism: 3, 3
- Novobiocin biosynthesis: 2, 5
- Caprolactam degradation: 2, 5
- Fluorobenzoate degradation: 2, 1
- D-Alanine metabolism: 2, 8
- Naphthalene degradation: 2, 4
- Ethylbenzene degradation: 2, 6
- Limonene and pinene degradation: 2, 3
- Synthesis and degradation of ketone bodies: 1, 2
- Benzoxazinoid biosynthesis: 1, 4
- Biosynthesis of vancomycin group antibiotics: 1, 4
- Tetracycline biosynthesis: 1, 4
- Aflatoxin biosynthesis: 1, 4
- Biosynthesis of type II polyketide products: 1, 2
- Linoleic acid metabolism: 1, 1
- Zeatin biosynthesis: 1, 1
- Glycosaminoglycan degradation: 1, 1
- Penicillin and cephalosporin biosynthesis: 1, 1
- Biosynthesis of ansamycins: 1, 2
- Bisphenol degradation: 1, 1
- Primary bile acid biosynthesis: 1, 0
- D-Arginine and D-ornithine metabolism: 1, 0

Biomass reaction BIOMASS_REACTION: glycine + L-tyrosine zwitterion + L-aspartate(1-) + L-lysinium(1+) + L-threonine zwitterion + L-isoleucine zwitterion + L-leucine zwitterion + L-valine zwitterion + L-argininium(1+) + L-asparagine zwitterion + glutamate(1-) + L-glutamine zwitterion + L-proline + L-histidine zwitterion + L-alanine zwitterion + L-serine + L-cysteine zwitterion + L-methionine zwitterion + L-phenylalanine + L-tryptophan zwitterion + AMP + GMP(3-) + CMP + UMP(2-) + dAMP + dGMP(2-) + dCMP(2-) + dTMP + glycogen + ATP => ADP + phosphate + biomass